# Cardiolipin Biosynthesis CL(18:2(9Z,12Z)/18:2(9Z,12Z)/22:6(4Z,7Z,10Z,13Z,16Z,19Z)/18:2(9Z,12Z)) (SMP0029447, PW030324)

Organism: Homo sapiens
Category: Metabolic

## Summary
Cardiolipin (CL) is an important component of the inner mitochondrial membrane where it constitutes about 20% of the total lipid composition. It is essential for the optimal function of numerous enzymes that are involved in mitochondrial energy metabolism. (Wikipedia) Cardiolipin biosynthesis occurs mainly in the mitochondria, but there also exists an alternative synthesis route for CDP-diacylglycerol that takes place in the endoplasmic reticulum. This second route may supplement this pathway. All membrane-localized enzymes are coloured dark green in the image. First, dihydroxyacetone phosphate (or glycerone phosphate) from glycolysis is used by the cytosolic enzyme glycerol-3-phosphate dehydrogenase [NAD(+)] to synthesize sn-glycerol 3-phosphate. Second, the mitochondrial outer membrane enzyme glycerol-3-phosphate acyltransferase esterifies an acyl-group to the sn-1 position of sn-glycerol 3-phosphate to form 1-acyl-sn-glycerol 3-phosphate (lysophosphatidic acid or LPA). Third, the enzyme 1-acyl-sn-glycerol-3-phosphate acyltransferase converts LPA into phosphatidic acid (PA or 1,2-diacyl-sn-glycerol 3-phosphate) by esterifying an acyl-group to the sn-2 position of the glycerol backbone. PA is then transferred to the inner mitochondrial membrane to continue cardiolipin synthesis. Fourth, magnesium-dependent phosphatidate cytidylyltransferase catalyzes the conversion of PA into CDP-diacylglycerol. Fifth, CDP-diacylglycerol--glycerol-3-phosphate 3-phosphatidyltransferase synthesizes phosphatidylglycerophosphate (PGP). Sixth, phosphatidylglycerophosphatase and protein-tyrosine phosphatase dephosphorylates PGP to form phosphatidylglycerol (PG). Last, cardiolipin synthase catalyzes the synthesis of cardiolipin by transferring a phosphatidyl group from a second CDP-diacylglycerol to PG. It requires a divalent metal cation cofactor.

## Steps
1. NADH + Dihydroxyacetone phosphate + Hydrogen Ion => NAD + Glycerol 3-phosphate; enzyme: Glycerol-3-phosphate dehydrogenase [NAD(+)], cytoplasmic (GPD1)
2. Linoleoyl-CoA + Glycerol 3-phosphate => Coenzyme A + LPA(18:2(9Z,12Z)/0:0); enzyme: Glycerol-3-phosphate acyltransferase 1, mitochondrial (GPAM)
3. Linoleoyl-CoA + LPA(18:2(9Z,12Z)/0:0) => Coenzyme A + PA(18:2(9Z,12Z)/18:2(9Z,12Z)); enzyme: 1-acyl-sn-glycerol-3-phosphate acyltransferase epsilon (AGPAT5)
4. Cytidine triphosphate + PA(18:2(9Z,12Z)/18:2(9Z,12Z)) => CDP-DG(18:2(9Z,12Z)/18:2(9Z,12Z)) + Pyrophosphate; enzyme: Phosphatidate cytidylyltransferase 2 (CDS2); EC 2.7.7.41
5. CDP-DG(18:2(9Z,12Z)/18:2(9Z,12Z)) + Glycerol 3-phosphate => Cytidine monophosphate + PGP(18:2(9Z,12Z)/18:2(9Z,12Z)); enzyme: CDP-diacylglycerol--glycerol-3-phosphate 3-phosphatidyltransferase, mitochondrial (PGS1); EC 2.7.8.5
6. Water + PGP(18:2(9Z,12Z)/18:2(9Z,12Z)) => Phosphate + PG(18:2(9Z,12Z)/18:2(9Z,12Z)); enzyme: Phosphatidylglycerophosphatase and protein-tyrosine phosphatase 1 (PTPMT1)
7. CDP-DG(22:6(4Z,7Z,10Z,13Z,16Z,19Z)/18:2(9Z,12Z)) + PG(18:2(9Z,12Z)/18:2(9Z,12Z)) => Cytidine monophosphate + CL(18:2(9Z,12Z)/18:2(9Z,12Z)/22:6(4Z,7Z,10Z,13Z,16Z,19Z)/18:2(9Z,12Z)); enzyme: Cardiolipin synthase (CRLS1)

## Linked pathways
Glycolysis via Dihydroxyacetone phosphate

## Proteins
Phosphatidate cytidylyltransferase 2 (CDS2, O95674); Cardiolipin synthase (CRLS1, Q9UJA2); CDP-diacylglycerol--glycerol-3-phosphate 3-phosphatidyltransferase, mitochondrial (PGS1, Q32NB8); Glycerol-3-phosphate acyltransferase 1, mitochondrial (GPAM, Q9HCL2); Glycerol-3-phosphate dehydrogenase [NAD(+)], cytoplasmic (GPD1, P21695); Phosphatidylglycerophosphatase and protein-tyrosine phosphatase 1 (PTPMT1, Q8WUK0); 1-acyl-sn-glycerol-3-phosphate acyltransferase epsilon (AGPAT5, Q9NUQ2)

## Metabolites
CDP-DG(18:2(9Z,12Z)/18:2(9Z,12Z)); CDP-DG(22:6(4Z,7Z,10Z,13Z,16Z,19Z)/18:2(9Z,12Z)); CL(18:2(9Z,12Z)/18:2(9Z,12Z)/22:6(4Z,7Z,10Z,13Z,16Z,19Z)/18:2(9Z,12Z)); Coenzyme A; Cytidine monophosphate; Cytidine triphosphate; Dihydroxyacetone phosphate; Glycerol 3-phosphate; Hydrogen Ion; LPA(18:2(9Z,12Z)/0:0); Linoleoyl-CoA; NAD; NADH; PA(18:2(9Z,12Z)/18:2(9Z,12Z)); PG(18:2(9Z,12Z)/18:2(9Z,12Z)); PGP(18:2(9Z,12Z)/18:2(9Z,12Z)); Phosphate; Pyrophosphate; Water

## References
PMID 16678169, PMID 21173190, PMID 22409430, PMID 18238778, PMID 16460752, PMID 24549054, PMID 7772607, PMID 14702039, PMID 17974005